A KEGG organism pathway
Organism: Streptococcus suis A7 (serotype 2) (Prokaryotes > Bacteria > Bacilli > Streptococcus)
Projected from a reference pathway through KEGG orthologs, so not all of it need apply to this organism.

Reaction sequence 1:
1. Carbamoyl phosphate + L-Ornithine => L-Citrulline. Carbamoyl phosphate + L-Ornithine <=> Orthophosphate + L-Citrulline (R01398, EC 2.1.3.3). Catalysed by ornithine carbamoyltransferase: SSUA7_0581.
2. L-Citrulline + L-Aspartate => N-(L-Arginino)succinate. ATP + L-Citrulline + L-Aspartate <=> AMP + Diphosphate + N-(L-Arginino)succinate (R01954, EC 6.3.4.5). Catalysed by argininosuccinate synthase: SSUA7_1839.
3. N-(L-Arginino)succinate => L-Arginine + Fumarate. N-(L-Arginino)succinate <=> Fumarate + L-Arginine (R01086, EC 4.3.2.1). Catalysed by argininosuccinate lyase: SSUA7_1838.

Reaction sequence 2 (genes listed for only part of it):
1. Ammonia => L-Glutamine. ATP + L-Glutamate + Ammonia <=> ADP + Orthophosphate + L-Glutamine (R00253, EC 6.3.1.2). Catalysed by glutamine synthetase: SSUA7_0153.
2. L-Glutamine => Carbamoyl phosphate. 2 ATP + L-Glutamine + HCO3- + H2O <=> 2 ADP + Orthophosphate + L-Glutamate + Carbamoyl phosphate (R00575, EC 6.3.5.5). Catalysed by carbamoyl-phosphate synthase large subunit: carB (SSUA7_0735); carbamoyl-phosphate synthase small subunit: SSUA7_0734.
3. Carbamoyl phosphate => L-Citrulline. Reaction R01398 (SSUA7_0581), as in step 1 of reaction sequence 1.
4. L-Citrulline => N-(L-Arginino)succinate. Reaction R01954 (SSUA7_1839), as in step 2 of reaction sequence 1.
5. N-(L-Arginino)succinate => L-Arginine. Reaction R01086 (SSUA7_1838), as in step 3 of reaction sequence 1.
6. L-Arginine => CO2 + Ammonia. Reaction R13308. No gene is listed for this step.

Further reactions:
Ammonia <=> Carbamoyl phosphate. ATP + Ammonia + HCO3- <=> ADP + Carbamoyl phosphate + H2O (R00150, EC 2.7.2.2). Catalysed by carbamate kinase: SSUA7_0582.
L-Glutamate <=> Ammonia. L-Glutamate + NADP+ + H2O <=> 2-Oxoglutarate + Ammonia + NADPH + H+ (R00248, EC 1.4.1.4). Catalysed by glutamate dehydrogenase (NADP+): SSUA7_0232.
L-Arginine <=> L-Citrulline. L-Arginine + H2O <=> L-Citrulline + Ammonia (R00552, EC 3.5.3.6). Catalysed by arginine deiminase: arcA (SSUA7_0579).
L-Glutamine => Ammonia. L-Glutamine + H2O <=> L-Glutamate + Ammonia (R00256, EC 6.3.5.5). Catalysed by carbamoyl-phosphate synthase large subunit: carB; carbamoyl-phosphate synthase small subunit: SSUA7_0734.
2-Oxoglutarate => L-Glutamate. L-Alanine + 2-Oxoglutarate <=> Pyruvate + L-Glutamate (R00258, EC 2.6.1.2). Catalysed by alanine-synthesizing transaminase: SSUA7_0322.

Compounds on the reference map, across all species:
CO2; Ammonia; L-Glutamate; 2-Oxoglutarate; L-Aspartate; L-Arginine; L-Glutamine; L-Ornithine; Urea; Fumarate; Carbamoyl phosphate; HCO3-; L-Citrulline; N-Acetylornithine; N-Acetyl-L-glutamate; Urea-1-carboxylate; N-Acetyl-L-glutamate 5-semialdehyde; N-(L-Arginino)succinate; N-Acetyl-L-glutamate 5-phosphate; N-Acetyl-L-citrulline; LysW-L-glutamate; LysW-L-glutamyl 5-phosphate; LysW-L-glutamate 5-semialdehyde; LysW-L-ornithine

Name of this pathway: Arginine biosynthesis - Streptococcus suis A7 (serotype 2)
KEGG pathway ssf00220
Class: Metabolism > Amino acid metabolism

Modules complete in this genome:
Arginine biosynthesis, ornithine => arginine (M00844)

Related pathways:
Citrate cycle (TCA cycle); Pyrimidine metabolism; Alanine, aspartate and glutamate metabolism; Arginine and proline metabolism; D-Amino acid metabolism; Nitrogen metabolism
